One subsystem of EMBL GEMs Burkholderia cepacia ATCC 25416 UCB 717, a genome-scale metabolic model of Burkholderia cepacia ATCC 25416 UCB 717: 3 reactions and 7 genes.
The model file names no subsystems; reactions are grouped by the subsystem or pathway that their identifiers have in BiGG, VMH, KEGG or MetaCyc, so a group may be only a fragment of its pathway.

1. Acyl-CoA dehydrogenase (butanoyl-CoA), EC 1.3.99.2
   Crotonoyl-CoA + H+ + Nicotinamide adenine dinucleotide - reduced -> Butanoyl-CoA + Nicotinamide adenine dinucleotide  (cytosol)
   Genes: WP_021160073.1 or WP_027787349.1 or WP_027791456.1 or WP_027792598.1

2. Acyl-CoA dehydrogenase (hexanoyl-CoA), EC 1.3.1.44
   H+ + Trans-Hex-2-enoyl-CoA + Nicotinamide adenine dinucleotide - reduced -> Hexanoyl-CoA (n-C6:0CoA) + Nicotinamide adenine dinucleotide  (cytosol)
   Genes: WP_021160073.1 or WP_027787349.1 or WP_027792598.1

3. Fatty acid  CoA ligase  tetradecanoate
   ATP + Coenzyme A + Tetradecanoate (n-C14:0) -> AMP + Diphosphate + Tetradecanoyl-CoA (n-C14:0CoA)  (cytosol)
   Genes: WP_027788700.1 or WP_027788708.1 or WP_027792379.1

Genes: WP_021160073.1, WP_027787349.1, WP_027791456.1, WP_027792598.1, WP_027788700.1, WP_027788708.1, WP_027792379.1

Subsystem: Fatty Acid Degradation